Reactions with no subsystem in Escherichia coli str. K-12 substr. MG1655
Subsystem of model_PKT_Acetone_iML1515 (anicetdji/metabolic-modelling), a genome-scale metabolic model of Escherichia coli str. K-12 substr. MG1655. It holds 31 reactions and 25 genes.

1. DsbC:glutathione thiotransferase (DSBCGT)
   Protein disulfide isomerase II (oxidized) + 2 Reduced glutathione => Protein disulfide isomerase II (reduced) + Oxidized glutathione  (periplasm)
   Genes: dsbC

2. DsbD reductase (DSBDR)
   Fused thiol:disulfide interchange protein (oxidized) + Reduced thioredoxin => Fused thiol:disulfide interchange protein (reduced) + Oxidized thioredoxin  (cytosol)
   Genes: (trxC and dsbD) or (trxA and dsbD)

3. DsbG:glutathione thiotransferase (DSBGGT)
   Periplasmic disulfide isomerase/thiol-disulphide oxidase (oxidized) + 2 Reduced glutathione => Periplasmic disulfide isomerase/thiol-disulphide oxidase (reduced) + Oxidized glutathione  (periplasm)
   Genes: dsbG

4. Glutaredoxin reductase (GRXR), EC 1.8.4.2
   Glutaredoxin (oxidized) + 2 Reduced glutathione => Glutaredoxin (reduced) + Oxidized glutathione  (cytosol)
   Genes: grxB or grxC or grxD or grxA

5. NADH peroxidase (NADHPO), EC 1.11.1.1
   Hydrogen peroxide + H+ + NADH => 2 H2O + NAD+  (cytosol)
   Genes: ahpF and ahpC

6. Phosphonate hydrogenase (periplasm) (PPTHpp)
   H2O + Phosphonate => Hydrogen + Phosphate  (periplasm)
   Genes: phoA

7. Superoxide dismutase (SPODMpp), EC 1.15.1.1
   2 H+ + 2 Superoxide anion => Hydrogen peroxide + O2  (periplasm)
   Genes: sodC

8. Tellurite methyltransferase (TEO2M)
   S-Adenosyl-L-methionine + Tellurite => S-Adenosyl-L-homocysteine + Methanetelluronate  (cytosol)
   Genes: tehB

9. Acetoacetate Decarboxylase (ACACDCBX)
   Acetoacetate => Acetone + CO2  (cytosol)

10. Phosphoketolase C6 (FPK)
   D-Fructose 6-phosphate + Phosphate => Acetyl phosphate + D-Erythrose 4-phosphate + H2O  (cytosol)
   Genes: pkt_gordonii or pkt_breve

11. Phosphoketolase C5 (XPK)
   Phosphate + D-Xylulose 5-phosphate => Acetyl phosphate + Glyceraldehyde 3-phosphate + H2O  (cytosol)
   Genes: pkt_gordonii or pkt_breve

12. Pyrimidine and Purine Nucleoside Phosphorylase (Uridine) (PPNP_U)
   <=>
   Genes: ppnP

13. Pyrimidine and Purine Nucleoside Phosphorylase (Cytidine) (PPNP_C)
   <=>
   Genes: ppnP

14. Pyrimidine and Purine Nucleoside Phosphorylase (Thymidine) (PPNP_T)
   <=>
   Genes: ppnP

15. Hydroxycarboxylic Acid Dehydrogenase A (2-oxobutanoate) (HCXA_B)
   =>
   Genes: hcxA

16. Hydroxycarboxylic Acid Dehydrogenase A/B (2-oxoglutarate) (HCXA_G)
   =>
   Genes: hcxA or hcxB

17. Hydroxycarboxylic Acid Dehydrogenase B (2-oxoglutarate) (HCXB_G)
   =>
   Genes: hcxB

18. Hydroxycarboxylic Acid Dehydrogenase B (Phenylpyruvate - NADH) (HCXB_PPx)
   =>
   Genes: hcxB

19. Hydroxycarboxylic Acid Dehydrogenase B (Phenylpyruvate - NADPH) (HCXB_PPy)
   =>
   Genes: hcxB

20. Hydroxycarboxylic Acid Dehydrogenase B (3-(4-hydroxyphenyl)pyruvate - NADH) (HCXB_HPPx)
   =>
   Genes: hcxB

21. Hydroxycarboxylic Acid Dehydrogenase B (3-(4-hydroxyphenyl)pyruvate - NADPH) (HCXB_HPPy)
   =>
   Genes: hcxB

22. Pyridoxine Dehydrogenase (NADH) (PDXIx)
   =>
   Genes: pdxI

23. Pyridoxine Dehydrogenase (NADPH) (PDXIy)
   =>
   Genes: pdxI

24. Hexitol Phosphatase A (Sorbitol) (HXPA_S)
   =>
   Genes: hxpA or hxpB

25. Hexitol Phosphatase A (Mannitol) (HXPA_M)
   =>
   Genes: hxpA or hxpB

26. GMP Nucleosidase (GMPN)
   =>
   Genes: ppnN

27. IMP Nucleosidase (IMPN)
   =>
   Genes: ppnN

28. DTMP Nucleosidase (DTMPN)
   =>
   Genes: ppnN

29. UMP Nucleosidase (UMPN)
   =>
   Genes: ppnN

30. UTP Pyrophosphatase (UTPP)
   =>
   Genes: ygjP

31. L-Phenylalanine N-acetyltransferase (PAAT)
   =>
   Genes: yhhY